AGORA2 Escherichia coli 83972: Nucleotide salvage pathway
Organism: Escherichia coli 83972
4 reactions and 6 genes.

- Adenine + 5-Phospho-alpha-D-ribose 1-diphosphate => AMP + Diphosphate in the cytosol. Adenine Phosphoribosyltransferase (EC 2.4.2.7, 2.4.2.8), encoded by WP_000127356.1 or HMPREF0358_RS12045.
- Guanine + 5-Phospho-alpha-D-ribose 1-diphosphate => GMP + Diphosphate in the cytosol. Guanine Phosphoribosyltransferase (EC 2.4.2.22, 2.4.2.7, 2.4.2.8), encoded by HMPREF0358_RS18145 or HMPREF0358_RS11060.
- Hypoxanthine + 5-Phospho-alpha-D-ribose 1-diphosphate => IMP + Diphosphate in the cytosol. Hypoxanthine Phosphoribosyltransferase (Hypoxanthine) (EC 2.4.2.8), encoded by HMPREF0358_RS18145.
- 5-Phospho-alpha-D-ribose 1-diphosphate + uracil => Diphosphate + UMP in the cytosol. uracil phosphoribosyltransferase (EC 2.4.2.9), encoded by unknown gene and (WP_001295473.1 or HMPREF0358_RS03445).